KBase model GCF_000626675.1: Alternate Carbon Metabolism
Organism: Corynebacterium glyciniphilum AJ 3170
5 reactions and 3 genes.
The model file names no subsystems; reactions are grouped by the subsystem or pathway that their identifiers have in BiGG, VMH, KEGG or MetaCyc, so a group may be only a fragment of its pathway.

- Acetyl-CoA + Maltose => CoA + Acetyl-maltose in the cytosol. Acetyl-CoA:maltose O-acetyltransferase (EC 2.3.1.79), encoded by CGLY_RS01105.
- H2O + Arbutin-6P <=> D-glucose-6-phosphate + Quinol in the cytosol. Arbutin 6-phosphate glucohydrolase (EC 3.2.1.86), encoded by CGLY_RS00385.
- Glycolate + Ubiquinone-8 <=> Glyoxalate + Ubiquinol-8 in the cytosol. Glycolate oxidase, encoded by CGLY_RS01395.
- Glycolate + Menaquinone 8 => Glyoxalate + Menaquinol 8 in the cytosol. Glycolate oxidase, encoded by CGLY_RS01395.
- Glycolate + 2-Demethylmenaquinone 8 => Glyoxalate + 2-Demethylmenaquinol 8 in the cytosol. Glycolate oxidase, encoded by CGLY_RS01395.